SRR9219897.asm1 (Gibbons-Lab/2021_microbiome_course_data): Nucleotides
Organism: an organism or community that the file does not name
6 reactions and 4 genes.
The model file names no subsystems; reactions are grouped by the subsystem or pathway that their identifiers have in BiGG, VMH, KEGG or MetaCyc, so a group may be only a fragment of its pathway.

reaction | equation | compartment | EC | gene rule | PMID
Adenylate kinase (d form) | DAMP + DATP <=> 2 DADP | cytosol | - | k141_1535_23 | -
ADPglucose diphosphatase | ADPglucose + H2O => AMP + D-Glucose 1-phosphate + 2 H+ | cytosol | 3.6.1.13, 3.6.1.21, 3.6.1.9 | k141_1665_11 | -
Adenylate kinase | CMP + CTP <=> 2 CDP | cytosol | - | k141_1535_23 | -
Adenylate kinase | CTP + DCMP <=> CDP + DCDP | cytosol | - | k141_1535_23 | -
Nucleoside-diphosphate kinase (ATP dIDP) | ATP + DIDP; 2'-deoxyinosine-5'-diphosphate(3-) <=> ADP + DITP(4-) | cytosol | 2.7.4.6 | k141_239_37 | -
Sulfate adenylyltransferase | ATP + H+ + Sulfate => Adenosine 5'-phosphosulfate + Diphosphate | cytosol | 2.7.7.4 | k141_256_109 | -

Genes: k141_1535_23, k141_1665_11, k141_239_37, k141_256_109